# Mannose Metabolism (SMP0407125)

Organism: Providencia alcalifaciens DSM 30120
Category: Metabolite Pathway / Metabolic
Propagated by homology from SMP0000842

## Summary
Escherichia coli can utilize D-mannose for its sole carbon and energy source. Alpha-D-mannose is introduced into the cytoplasm through a mannose PTS permease. A phosphotransferase system (PTS) takes up mannose producing D-mannose-6-phosphate which is then converted to D-fructose-6-phosphate via an isomerase. D-fructose-6-phosphate is an intermediate of glycolysis and can enter the pathways of metabolism. The first two enzymes in the pathway catalyze isomerizations that interconvert phosphorylated aldohexoses (β-D-glucose-6-phosphate, D-mannose-6-phosphate) and phosphorylated ketohexoses (D-fructose-6-phosphate). The reaction catalyzed by mannose-6-phosphate isomerase that produces D-mannose-6-phosphate is the first committed step in the biosynthesis of the activated mannose donor GDP-α-D-mannose. D-mannose-6-phosphate is then converted to GDP-D-mannose by the interaction of phosphomannomutase and mannose-1-phosphate guanylyltransferase. GDP-D-mannose produces GDP-L-fucose beginning with the dehydration to GDP-4-dehydro-6-deoxy-D-mannose. GDP-fucose is synthesized by a two step epimerase and reductase of GDP-4-dehydro-6-deoxy-D-mannose. L-fucose then enters the colanic acid building blocks biosynthesis pathway.